ec042 (PaulineGHG/aucomana): TCA cycle IV (2-oxoglutarate decarboxylase)
Organism: an organism or community that the file does not name
9 reactions and 26 genes.

reaction | equation | compartment | EC | gene rule | PMID
fumarate hydratase class I, aerobic | (S)-malate ⇌ H2O + fumarate | cytosol | - | (EC042_1780) or (EC042_1779) or (EC042_4487) or (EC042_0749) | -
fumarate reductase | an electron-transfer quinone + succinate ⇌ an electron-transfer quinol + fumarate | cytosol | - | (EC042_4630) or (EC042_0742) or (EC042_4629) or (EC042_0741) or (EC042_0111) or (EC042_4627) or (EC042_0740) or (EC042_4628) or (EC042_0739) | -
NAD-dependent malic enzyme | (S)-malate + NAD+ ⇌ oxaloacetate + NADH + H+ | cytosol | - | (EC042_3521) or (EC042_1612) or (EC042_0891) or (EC042_2451) or (EC042_3881) | -
citrate synthase | acetyl-CoA + H2O + oxaloacetate → citrate + CoA + H+ | cytosol | - | (EC042_0369) or (EC042_0737) | -
aconitate hydratase 1 (citrate hydro-lyase 1) | citrate ⇌ cis-aconitate + H2O | cytosol | - | (EC042_0117) or (EC042_1401) or (EC042_0790) | -
cis-aconitate hydratase | cis-aconitate + H2O ⇌ D-threo-isocitrate | cytosol | - | (EC042_0117) or (EC042_1401) or (EC042_0790) | -
isocitrate dehydrogenase [NADP] | NADP+ + D-threo-isocitrate ⇌ 2-oxoglutarate + NADPH + CO2 | cytosol | - | EC042_1207 | -
menaquinone biosynthesis protein [includes: 2-succinyl-6-hydroxy 2,4-cyclohexadiene-1-carboxylate synthase; 2-oxoglutarate decarboxylase] | 2-oxoglutarate + H+ → succinate semialdehyde + CO2 | cytosol | - | EC042_2508 | -
succinate-semialdehyde dehydrogenase [NADP+] | succinate semialdehyde + H2O + NADP+ → succinate + NADPH + 2 H+ | cytosol | - | EC042_2858 | -